Organism: Saccharomyces cerevisiae S288C
Source: YMDB

Proteins:
Probable 1-acyl-sn-glycerol-3-phosphate acyltransferase (SLC1, YDL052C, P33333); Glycerol-3-phosphate O-acyltransferase 1 (GPT1, YBL011W, P32784); Glycerol-3-phosphate O-acyltransferase 2 (GPT2, YKR067W, P36148); Lysophospholipid acyltransferase (ALE1, YOR175C, Q08548); CDP-diacylglycerol--glycerol-3-phosphate 3-phosphatidyltransferase (PGS1, YCL004W, P25578); Phosphatidate cytidylyltransferase (CDS1, YBR029C, P38221); Cardiolipin synthase (CRD1, YDL142C, Q07560); Lipase 5 (TGL5, YOR081C, Q12043); Lipase 4 (TGL4, YKR089C, P36165); Phosphatidylglycerophosphatase GEP4, mitochondrial (GEP4, YHR100C, P38812); Taz1p (N1NWI7); Cld1p (N1P9W4); Mitochondrial distribution and morphology protein 35 (MDM35, YKL053C-A, O60200); Mitochondrial distribution and morphology protein 10 (MDM10, YAL010C, P18409); Maintenance of mitochondrial morphology protein 1 (MMM1, YLL006W, P41800); Mitochondrial distribution and morphology protein 34 (MDM34, YGL219C, P53083); Phosphatidate cytidylyltransferase, mitochondrial (TAM41, YGR046W, P53230); Protein UPS1, mitochondrial (UPS1, YLR193C, Q05776); Lysophosphatidic acid:oleoyl-CoA acyltransferase 1 (LOA1, YPR139C, Q06508); Mitochondrial distribution and morphology protein 12 (MDM12, YOL009C, Q92328)

Metabolites:
Coenzyme A; Glycerol 3-phosphate; Pyrophosphate; LPA(16:0/0:0); Cytidine triphosphate; Palmityl-CoA; Dihydroxyacetone phosphate; Cytidine monophosphate; NADPH; NADP; hexadec-2-enoyl-CoA; palmitoyl-CoA; hydron; water; phosphate; PA(16:0/16:1(9Z)); CL(14:1(11Z)/14:1(11Z)/20:1(13Z)/24:1(9Z)); 1-MLCL(0:0/16:0/16:0/16:0); 2-MLCL(16:0/16:0/16:0/0:0); CDP-DG(14:1(11Z)/14:1(11Z)); CDP-DG(20:1(13Z)/24:1(9Z)); PA(14:1(11Z)/14:1(11Z)); PGP(16:0/16:0); PG(16:0/16:0); Glycerone phosphate

Reactions of these enzymes among the pathway's metabolites:
1. PA(14:1(11Z)/14:1(11Z)) + Hydrogen Ion + Cytidine triphosphate => Pyrophosphate + CDP-DG(14:1(11Z)/14:1(11Z)); enzyme: Phosphatidate cytidylyltransferase (CDS1), Phosphatidate cytidylyltransferase, mitochondrial (TAM41)
2. CDP-DG(14:1(11Z)/14:1(11Z)) + Glycerol 3-phosphate => PGP(16:0/16:0) + Hydrogen Ion + Cytidine monophosphate; enzyme: CDP-diacylglycerol--glycerol-3-phosphate 3-phosphatidyltransferase (PGS1)
3. PGP(16:0/16:0) + water => phosphate + PG(16:0/16:0); enzyme: Phosphatidylglycerophosphatase GEP4, mitochondrial (GEP4)
4. PG(16:0/16:0) + CDP-DG(20:1(13Z)/24:1(9Z)) => Cytidine monophosphate + Hydrogen Ion + CL(14:1(11Z)/14:1(11Z)/20:1(13Z)/24:1(9Z)); enzyme: Cardiolipin synthase (CRD1)
5. CL(14:1(11Z)/14:1(11Z)/20:1(13Z)/24:1(9Z)) => 1-MLCL(0:0/16:0/16:0/16:0); enzyme: Cld1p (N1P9W4)
6. 2-MLCL(16:0/16:0/16:0/0:0) => CL(14:1(11Z)/14:1(11Z)/20:1(13Z)/24:1(9Z)); enzyme: Taz1p (N1NWI7)

Pathway: Cardiolipin Biosynthesis CL(14:1(11Z)/14:1(11Z)/20:1(13Z)/24:1(9Z)) (PW009501)